1496.3079.PATRIC.KEGGprot.bhi (csbl/cdifficile_diet_interactions): Toluene degradation
Organism: an organism or community that the file does not name
7 reactions and 4 genes.
The model file names no subsystems; reactions are grouped by the subsystem or pathway that their identifiers have in BiGG, VMH, KEGG or MetaCyc, so a group may be only a fragment of its pathway.
The model names genes by KEGG entries, such as bkw:BkAM31D_16425. These are probably homologs, not this organism's own genes.

- 4-Methylmuconolactone => H+ + 3-Methyl-cis,cis-muconate in the cytosol. 4-Methylmuconolactone lyase (decyclizing) (EC 5.5.1.1, 5.5.1.7), encoded by bkw:BkAM31D_16425.
- 3-Methyl-cis,cis-muconate + H+ <=> 3-Methylmuconolactone in the cytosol. muconate cycloisomerase (EC 5.5.1.1), encoded by bkw:BkAM31D_16425.
- 2-Chloro-5-methyl-cis-dienelactone + H2O <=> 2-Chloro-5-methylmaleylacetate + H+ in the cytosol. Dienelactone Hydrolase (EC 3.1.1.45), encoded by pla:Plav_2252 or mgy:MGMSRv2__3679.
- 3-Chloro-2-methylmaleylacetate + H+ => 3-Chloro-2-methyldienelactone + H2O in the cytosol. Dienelactone Hydrolase (EC 3.1.1.45), encoded by pla:Plav_2252 or mgy:MGMSRv2__3679.
- Toluol + NADPH + O2 + H+ => o-Cresol + H2O + NADP in the cytosol. Toluene,NADPH:oxogen oxidoreductase (2-hydroxylating) (EC 1.14.13.7), encoded by marj:MARI_05380.
- NADPH + O2 + H+ + o-Cresol => 3-Methylcatechol + H2O + NADP in the cytosol. o-Cresol,NADPH:oxogen oxidoreductase (2-hydroxylating) (EC 1.14.13.7), encoded by marj:MARI_05380.
- p-Hydroxybenzaldehyde + H2O + NAD <=> NADH + 2 H+ + 4-Hydroxybenzoate in the cytosol. 4-hydroxybenzaldehyde:NAD+ oxidoreductase (EC 1.2.1.28, 1.2.1.64), no gene assigned.